AGORA2 Enterococcus faecalis Com 2: Pyrimidine synthesis
Organism: Enterococcus faecalis Com 2
22 reactions and 15 genes.

- 2 ATP + L-glutamine + H2O + Bicarbonate -> 2 ADP + Carbamoyl phosphate + L-glutamate + 2 H+ + phosphate in the cytosol. Carbamoyl-Phosphate Synthase (Glutamine-Hydrolysing) (EC 6.3.5.5), encoded by 1158633.3.1658_1.peg or 1158633.3.1659_4.peg.
- L-aspartate + Carbamoyl phosphate -> N-Carbamoyl-L-aspartate + H+ + phosphate in the cytosol. aspartate carbamoyltransferase (EC 2.1.3.2), encoded by 1158633.3.1661_5.peg.
- (S)-dihydroorotate + H2O <-> N-Carbamoyl-L-aspartate + H+ in the cytosol. Dihydroorotase (EC 3.5.2.3), encoded by 1158633.3.1660_6.peg.
- ATP + L-glutamine + H2O + UTP -> ADP + CTP + L-glutamate + 2 H+ + phosphate in the cytosol. CTP Synthase (Glutamine) (EC 6.3.4.2), encoded by 1158633.3.1187_19.peg.
- (S)-dihydroorotate + Fumarate -> Orotate + Succinate in the cytosol. Fumarate dependent DHORD (EC 1.3.98.1), encoded by 1158633.3.330_9.peg.
- Orotate + 5-Phospho-alpha-D-ribose 1-diphosphate -> Orotidine 5-phosphate + Diphosphate in the cytosol. Orotidine-5-phosphate pyrophosphate phosphoribosyltransferase (EC 2.4.2.10), encoded by 1158633.3.1654_13.peg.
- H+ + Orotidine 5-phosphate -> CO2 + UMP in the cytosol. Orotidine-5-Phosphate Decarboxylase (EC 4.1.1.23), encoded by 1158633.3.1655_14.peg.
- ATP + Uridine -> ADP + H+ + UMP in the cytosol. Uridine Kinase (ATP:Uridine) (EC 2.7.1.213, 2.7.1.48), encoded by UE5_RS07710.
- Cytidine + dCTP -> CMP + dCDP + H+ in the cytosol. cytidine kinase (dCTP:Cytidine) (EC 2.7.1.48), encoded by UE5_RS07710.
- Cytidine + dUTP -> CMP + dUDP + H+ in the cytosol. cytidine kinase (dUTP:Cytidine) (EC 2.7.1.48), encoded by UE5_RS07710.
- Cytidine + dATP -> CMP + dADP + H+ in the cytosol. cytidine kinase (dATP:Cytidine) (EC 2.7.1.48), encoded by UE5_RS07710.
- Cytidine + dGTP -> CMP + dGDP + H+ in the cytosol. cytidine kinase (dGTP:Cytidine) (EC 2.7.1.48), encoded by UE5_RS07710.
- Cytidine + dTTP -> CMP + dTDP + H+ in the cytosol. cytidine kinase (dTTP:Cytidine) (EC 2.7.1.48), encoded by UE5_RS07710.
- GTP + Uridine -> GDP + H+ + UMP in the cytosol. uridine kinase (GTP:Uridine) (EC 2.7.1.48), encoded by UE5_RS07710.
- ITP(3-) + Uridine -> H+ + IDP(3-) + UMP in the cytosol. uridine kinase (ITP:Uridine) (EC 2.7.1.48), encoded by UE5_RS07710.
- Uridine + UTP -> H+ + UDP + UMP in the cytosol. uridine kinase (UTP:Uridine) (EC 2.7.1.48), encoded by UE5_RS07710.
- dCTP + Uridine -> dCDP + H+ + UMP in the cytosol. uridine kinase (dCTP:Uridine) (EC 2.7.1.48), encoded by UE5_RS07710.
- dUTP + Uridine -> dUDP + H+ + UMP in the cytosol. uridine kinase (dUTP:Uridine) (EC 2.7.1.48), encoded by UE5_RS07710.
- dATP + Uridine -> dADP + H+ + UMP in the cytosol. uridine kinase (dATP:Uridine) (EC 2.7.1.48), encoded by UE5_RS07710.
- dGTP + Uridine -> dGDP + H+ + UMP in the cytosol. uridine kinase (dGTP:Uridine) (EC 2.7.1.48), encoded by UE5_RS07710.
- dTTP + Uridine -> dTDP + H+ + UMP in the cytosol. uridine kinase (dTTP:Uridine) (EC 2.7.1.48), encoded by UE5_RS07710.
- alpha-D-Ribose 5-phosphate + uracil <-> H2O + Pseudouridine 5-phosphate in the cytosol. yUMP synthetase (EC 4.2.1.70), encoded by ((UE5_RS04900 or UE5_RS16905) and UE5_RS10305) or (UE5_RS12020 and UE5_RS11160 and unknown gene and UE5_RS06805 and unknown genes.

Genes: 1158633.3.1661_5.peg, 1158633.3.1658_1.peg, 1158633.3.1659_4.peg, 1158633.3.1187_19.peg, 1158633.3.330_9.peg, 1158633.3.1660_6.peg, 1158633.3.1655_14.peg, 1158633.3.1654_13.peg, UE5_RS07710, UE5_RS04900, UE5_RS16905, UE5_RS10305, UE5_RS12020, UE5_RS11160, UE5_RS06805